GABA shunt in an organism or community that the file does not name
Subsystem of UTI89 (PaulineGHG/aucomana), a genome-scale metabolic model of an organism or community that the file does not name. It holds 3 reactions and 5 genes.

1. 4-aminobutyrate aminotransferase
   4-aminobutanoate + 2-oxoglutarate ⇌ succinate semialdehyde + L-glutamate  (cytosol)
   Genes: UTI89_C3017

2. NADP-specific glutamate dehydrogenase
   NAD(P)+ + H2O + L-glutamate ⇌ NAD(P)H + 2-oxoglutarate + ammonium + H+  (cytosol)
   Genes: (UTI89_C1957) or (UTI89_C0015)

3. glutamate decarboxylase alpha
   H+ + L-glutamate → CO2 + 4-aminobutanoate  (cytosol)
   Genes: UTI89_C1707 and UTI89_C4049

Genes: UTI89_C3017, UTI89_C1957, UTI89_C0015, UTI89_C1707, UTI89_C4049